Glycolysis / Gluconeogenesis in Lactiplantibacillus plantarum
Subsystem of Lactobacillus plantarum strain FlyG7.1.6 (Tjmoutinho/Lactobacillus), a genome-scale metabolic model of Lactiplantibacillus plantarum. It holds 22 reactions and 46 genes.
The model file names no subsystems; reactions are grouped by the subsystem or pathway that their identifiers have in BiGG, VMH, KEGG or MetaCyc, so a group may be only a fragment of its pathway.

1. ATP:oxaloacetate carboxy-lyase (transphosphorylating;phosphoenolpyruvate-forming) (rxn00247_c), EC 4.1.1.49
   ATP + Oxaloacetate => ADP + CO2 + Phosphoenolpyruvate  (cytosol)
   Genes: 1590_._618_._peg_._2010

2. ITP:oxaloacetate carboxy-lyase (adding ITP; phosphoenolpyruvate-forming) (rxn00519_c), EC 4.1.1.32
   Oxaloacetate + ITP <=> CO2 + Phosphoenolpyruvate + IDP  (cytosol)
   Genes: 1590_._618_._peg_._118

3. ATP:pyruvate 2-O-phosphotransferase (rxn00148_c), EC 2.7.1.40
   ATP + Pyruvate <=> ADP + Phosphoenolpyruvate + H+  (cytosol)
   Genes: 1590_._618_._peg_._2179

4. 2-phospho-D-glycerate hydro-lyase (phosphoenolpyruvate-forming) (rxn00459_c), EC 4.2.1.11
   2-Phospho-D-glycerate <=> H2O + Phosphoenolpyruvate  (cytosol)
   Genes: 1590_._618_._peg_._2037 or 1590_._618_._peg_._2200 or 1590_._618_._peg_._560 or 1590_._618_._peg_._561

5. Salicin 6-phosphate glucohydrolase (rxn03482_c), EC 3.2.1.86
   H2O + Salicin-6P => beta-D-Glucose 6-phosphate + Saligenin  (cytosol)
   Genes: (1590_._618_._peg_._1251 or 1590_._618_._peg_._1891 or 1590_._618_._peg_._2659 or 1590_._618_._peg_._2660 or 1590_._618_._peg_._2769 or 1590_._618_._peg_._2783 or 1590_._618_._peg_._2784 or 1590_._618_._peg_._3403 or 1590_._618_._peg_._3404 or 1590_._618_._peg_._836) or (1590_._618_._peg_._1251 or 1590_._618_._peg_._1891 or 1590_._618_._peg_._2659 or 1590_._618_._peg_._2660 or 1590_._618_._peg_._2769 or 1590_._618_._peg_._2783 or 1590_._618_._peg_._2784 or 1590_._618_._peg_._3403 or 1590_._618_._peg_._3404 or 1590_._618_._peg_._836)

6. beta-D-Glucose 6-phosphate ketol-isomerase (rxn02380_c), EC 5.3.1.9
   beta-D-Glucose 6-phosphate <=> D-fructose-6-phosphate  (cytosol)
   Genes: 1590_._618_._peg_._3173

7. ATP:beta-D-glucose 6-phosphotransferase (rxn01169_c), EC 2.7.1.1, 2.7.1.2
   ATP + beta-D-Glucose <=> ADP + H+ + beta-D-Glucose 6-phosphate  (cytosol)
   Genes: 1590_._618_._peg_._77

8. alpha-D-Glucose 6-phosphate ketol-isomerase (rxn01977_c), EC 5.1.3.15, 5.3.1.9
   D-glucose-6-phosphate <=> beta-D-Glucose 6-phosphate  (cytosol)
   Genes: 1590_._618_._peg_._3173

9. D-Glyceraldehyde-3-phosphate:NAD+ oxidoreductase(phosphorylating) (rxn00781_c), EC 1.2.1.12, 1.2.1.59
   NAD + Phosphate + Glyceraldehyde3-phosphate <=> NADH + H+ + 1,3-Bisphospho-D-glycerate  (cytosol)
   Genes: 1590_._618_._peg_._564

10. ATP:3-phospho-D-glycerate 1-phosphotransferase (rxn01100_c), EC 2.7.2.3
   ATP + 3-Phosphoglycerate <=> ADP + 1,3-Bisphospho-D-glycerate  (cytosol)
   Genes: 1590_._618_._peg_._563

11. GTP:oxaloacetate carboxy-lyase (adding GTP;phosphoenolpyruvate-forming) (rxn00305_c), EC 4.1.1.32
   Oxaloacetate + GTP => CO2 + GDP + Phosphoenolpyruvate  (cytosol)
   Genes: 1590_._618_._peg_._118

12. (S)-Lactate:NAD+ oxidoreductase (rxn00499_c), EC 1.1.1.27
   NAD + L-Lactate <=> NADH + Pyruvate + H+  (cytosol)
   Genes: (1590_._618_._peg_._1214 or 1590_._618_._peg_._1215 or 1590_._618_._peg_._1388 or 1590_._618_._peg_._1462 or 1590_._618_._peg_._1976 or 1590_._618_._peg_._2092) or (1590_._618_._peg_._1214 or 1590_._618_._peg_._1215 or 1590_._618_._peg_._1388 or 1590_._618_._peg_._1462 or 1590_._618_._peg_._1976 or 1590_._618_._peg_._2092)

13. pyruvate:thiamin diphosphate acetaldehydetransferase (decarboxylating) (rxn00011_c), EC 1.2.4.1, 2.2.1.6, 4.1.1.1
   Pyruvate + TPP + H+ => CO2 + 2-Hydroxyethyl-ThPP  (cytosol)
   Genes: 1590_._618_._peg_._2405 or (1590_._618_._peg_._1064 and 1590_._618_._peg_._1065)

14. 2-(alpha-Hydroxyethyl)thiamine diphosphate:lipoamide (rxn02342_c), EC 1.2.4.1
   Lipoamide + 2-Hydroxyethyl-ThPP <=> TPP + S-Acetyldihydrolipoamide  (cytosol)
   Genes: 1590_._618_._peg_._1064 and 1590_._618_._peg_._1065

15. acetyl-CoA:enzyme N6-(dihydrolipoyl)lysine S-acetyltransferase (rxn01871_c), EC 2.3.1.12
   Acetyl-CoA + Dihydrolipoamide <=> CoA + S-Acetyldihydrolipoamide  (cytosol)
   Genes: 1590_._618_._peg_._1066

16. D-glyceraldehyde-3-phosphate aldose-ketose-isomerase (rxn00747_c), EC 5.3.1.1
   Glyceraldehyde3-phosphate <=> Glycerone-phosphate  (cytosol)
   Genes: 1590_._618_._peg_._562

17. Arbutin 6-phosphate glucohydrolase (rxn03481_c), EC 3.2.1.86
   H2O + Arbutin-6P => Quinol + beta-D-Glucose 6-phosphate  (cytosol)
   Genes: (1590_._618_._peg_._1251 or 1590_._618_._peg_._1891 or 1590_._618_._peg_._2659 or 1590_._618_._peg_._2660 or 1590_._618_._peg_._2769 or 1590_._618_._peg_._2783 or 1590_._618_._peg_._2784 or 1590_._618_._peg_._3403 or 1590_._618_._peg_._3404 or 1590_._618_._peg_._836) or (1590_._618_._peg_._1251 or 1590_._618_._peg_._1891 or 1590_._618_._peg_._2659 or 1590_._618_._peg_._2660 or 1590_._618_._peg_._2769 or 1590_._618_._peg_._2783 or 1590_._618_._peg_._2784 or 1590_._618_._peg_._3403 or 1590_._618_._peg_._3404 or 1590_._618_._peg_._836)

18. 2-Phospho-D-glycerate 2,3-phosphomutase (rxn01106_c), EC 5.4.2.1, 5.4.2.11, 5.4.2.12
   2-Phospho-D-glycerate <=> 3-Phosphoglycerate  (cytosol)
   Genes: 1590_._618_._peg_._635 or 1590_._618_._peg_._906

19. Ethanol:NAD+ oxidoreductase (rxn00543_c), EC 1.1.1.1, 1.1.1.71
   NAD + Ethanol <=> NADH + H+ + Acetaldehyde  (cytosol)
   Genes: (1590_._618_._peg_._1013 or 1590_._618_._peg_._1014 or 1590_._618_._peg_._1486 or 1590_._618_._peg_._166 or 1590_._618_._peg_._3126 or 1590_._618_._peg_._757 or 1590_._618_._peg_._758) or (1590_._618_._peg_._1013 or 1590_._618_._peg_._1014 or 1590_._618_._peg_._1486 or 1590_._618_._peg_._166 or 1590_._618_._peg_._3126 or 1590_._618_._peg_._757 or 1590_._618_._peg_._758)

20. Acetaldehyde:NAD+ oxidoreductase (rxn00506_c), EC 1.2.1.3, 1.2.1.5
   H2O + NAD + Acetaldehyde => NADH + Acetate + 2 H+  (cytosol)
   Genes: 1590_._618_._peg_._1332

21. alpha-D-Glucose 1-phosphate 1,6-phosphomutase (rxn00704_c), EC 5.4.2.2, 5.4.2.5
   Glucose-1-phosphate <=> D-glucose-6-phosphate  (cytosol)
   Genes: 1590_._618_._peg_._586 or (1590_._618_._peg_._1316 or 1590_._618_._peg_._1347)

22. D-glucose 1-epimerase (rxn01171_c), EC 5.1.3.3
   D-Glucose <=> beta-D-Glucose  (cytosol)
   Genes: 1590_._618_._peg_._2744